One subsystem of blankName (saracardoso/Metabolic_Models), a genome-scale metabolic model of Homo sapiens: 112 reactions and 8 genes.

reaction | equation | compartment | EC | gene rule | PMID
MAR00161 | CoA + O-butanoylcarnitine → butyryl-CoA + L-carnitine | mitochondria | 2.3.1.7 | CRAT or CPT2 | 12133002, 4475632, 5810070 Closed in the default model.
MAR00162 | L-carnitine [mitochondria] + L-octanoylcarnitine [cytosol] → L-carnitine [cytosol] + L-octanoylcarnitine [mitochondria] | several | - | SLC25A20 | 14598172, 18406340, 6361812, 8132483, 1735445, 1988962, 2351134, 2355017, 7892212 Closed in the default model.
MAR00160 | L-carnitine [cytosol] + O-butanoylcarnitine [mitochondria] → L-carnitine [mitochondria] + O-butanoylcarnitine [cytosol] | several | - | SLC25A20 | 14598172, 18406340, 6361812, 8132483, 1735445, 1988962, 2351134, 2355017, 7892212 Closed in the default model.
MAR02592 | L-carnitine [mitochondria] + O-acetylcarnitine [cytosol] → L-carnitine [cytosol] + O-acetylcarnitine [mitochondria] | several | - | SLC25A20 or SLC25A29 | 14598172, 18406340, 6361812, 8132483, 1735445, 1988962, 2351134, 2355017, 7892212 Closed in the default model.
MAR02596 | L-carnitine [cytosol] + O-propanoylcarnitine [mitochondria] → L-carnitine [mitochondria] + O-propanoylcarnitine [cytosol] | several | - | SLC25A20 or SLC25A29 | 14598172, 18406340, 6361812, 8132483, 1735445, 1988962, 2351134, 2355017, 7892212 Closed in the default model.
MAR02593 | CoA + O-acetylcarnitine ⇌ acetyl-CoA + L-carnitine | mitochondria | 2.3.1.7 | CRAT or CPT2 | 14598172, 2351134, 6361812, 8132483
MAR02598 | CoA + O-propanoylcarnitine ⇌ L-carnitine + propanoyl-CoA | mitochondria | 2.3.1.7 | CRAT or CPT2 | 12133002, 4475632, 5810070
MAR02600 | L-carnitine [mitochondria] + malonyl-carnitin [cytosol] → L-carnitine [cytosol] + malonyl-carnitin [mitochondria] | several | - | SLC22A9 or SLC22A1 or SLC25A20 or SLC25A29 or SLC22A4 | 14598172, 18406340, 6361812, 8132483, 1735445, 1988962, 2351134, 2355017, 7892212 Closed in the default model.
MAR02603 | dodecanoylcarnitine [mitochondria] + L-carnitine [cytosol] ⇌ dodecanoylcarnitine [cytosol] + L-carnitine [mitochondria] | several | - | SLC22A9 or SLC22A1 or SLC25A20 or SLC25A29 or SLC22A4 | -
MAR02604 | CoA + dodecanoylcarnitine ⇌ lauroyl-CoA + L-carnitine | mitochondria | 2.3.1.7 | CRAT or CPT2 | -
MAR02613 | (9E)-tetradecenoyl-CoA + L-carnitine → CoA + tetradecenoylcarnitine(5) | mitochondria | 2.3.1.7 | CRAT or CPT2 | - Closed in the default model.
MAR02612 | L-carnitine [cytosol] + tetradecenoylcarnitine(5) [mitochondria] → L-carnitine [mitochondria] + tetradecenoylcarnitine(5) [cytosol] | several | - | SLC22A9 or SLC22A1 or SLC25A20 or SLC25A29 or SLC22A4 | - Closed in the default model.
MAR02618 | (7Z)-tetradecenoyl-CoA + L-carnitine → CoA + tetradecenoylcarnitine(7) | mitochondria | 2.3.1.7 | CRAT or CPT2 | - Closed in the default model.
MAR02616 | L-carnitine [cytosol] + tetradecenoylcarnitine(7) [mitochondria] → L-carnitine [mitochondria] + tetradecenoylcarnitine(7) [cytosol] | several | - | SLC22A9 or SLC22A1 or SLC25A20 or SLC25A29 or SLC22A4 | - Closed in the default model.
MAR02622 | 5-tetradecenoyl-CoA + L-carnitine → CoA + tetradecenoylcarnitine(9) | mitochondria | 2.3.1.7 | CRAT or CPT2 | - Closed in the default model.
MAR02621 | L-carnitine [cytosol] + tetradecenoylcarnitine(9) [mitochondria] → L-carnitine [mitochondria] + tetradecenoylcarnitine(9) [cytosol] | several | - | SLC22A9 or SLC22A1 or SLC25A20 or SLC25A29 or SLC22A4 | - Closed in the default model.
MAR02625 | CoA + pentadecanoylcarnitine ⇌ L-carnitine + pentadecanoyl-CoA | mitochondria | 2.3.1.7 | CRAT or CPT2 | -
MAR02634 | hexadecenoylcarnitine(9) [mitochondria] + L-carnitine [cytosol] ⇌ hexadecenoylcarnitine(9) [cytosol] + L-carnitine [mitochondria] | several | - | SLC22A9 or SLC22A1 or SLC25A20 or SLC25A29 or SLC22A4 | -
MAR02635 | 7-hexadecenoyl-CoA + L-carnitine → CoA + hexadecenoylcarnitine(9) | mitochondria | 2.3.1.7 | CRAT or CPT2 | - Closed in the default model.
MAR02644 | heptadecanoylcarnitine [mitochondria] + L-carnitine [cytosol] ⇌ heptadecanoylcarnitine [cytosol] + L-carnitine [mitochondria] | several | - | SLC22A9 or SLC22A1 or SLC25A20 or SLC25A29 or SLC22A4 | -
MAR02646 | CoA + heptadecanoylcarnitine ⇌ heptadecanoyl-CoA + L-carnitine | mitochondria | 2.3.1.7 | CRAT or CPT2 | -
MAR02650 | (10Z)-heptadecenoyl-CoA + L-carnitine → CoA + heptadecenoylcarnitine(7) | mitochondria | 2.3.1.7 | CRAT or CPT2 | - Closed in the default model.
MAR02649 | heptadecenoylcarnitine(7) [mitochondria] + L-carnitine [cytosol] → heptadecenoylcarnitine(7) [cytosol] + L-carnitine [mitochondria] | several | - | SLC22A9 or SLC22A1 or SLC25A20 or SLC25A29 or SLC22A4 | - Closed in the default model.
MAR02653 | 9-heptadecenoyl-CoA + L-carnitine → CoA + heptadecenoylcarnitine(8) | mitochondria | 2.3.1.7 | CRAT or CPT2 | - Closed in the default model.
MAR02652 | heptadecenoylcarnitine(8) [mitochondria] + L-carnitine [cytosol] → heptadecenoylcarnitine(8) [cytosol] + L-carnitine [mitochondria] | several | - | SLC22A9 or SLC22A1 or SLC25A20 or SLC25A29 or SLC22A4 | - Closed in the default model.
MAR02656 | CoA + stearoylcarnitine ⇌ L-carnitine + stearoyl-CoA | mitochondria | 2.3.1.7 | CRAT or CPT2 | -
MAR02659 | (13Z)-octadecenoyl-CoA + L-carnitine → CoA + octadecenoylcarnitine(5) | mitochondria | 2.3.1.7 | CRAT or CPT2 | - Closed in the default model.
MAR02658 | L-carnitine [cytosol] + octadecenoylcarnitine(5) [mitochondria] → L-carnitine [mitochondria] + octadecenoylcarnitine(5) [cytosol] | several | - | SLC22A9 or SLC22A1 or SLC25A20 or SLC25A29 or SLC22A4 | - Closed in the default model.
MAR02667 | (9E)-octadecenoylcarnitine [cytosol] + L-carnitine [mitochondria] → (9E)-octadecenoylcarnitine [mitochondria] + L-carnitine [cytosol] | several | - | SLC22A9 or SLC22A1 or SLC25A20 or SLC25A29 or SLC22A4 | - Closed in the default model.
MAR02606 | L-carnitine [cytosol] + tridecanoylcarnitine [mitochondria] → L-carnitine [mitochondria] + tridecanoylcarnitine [cytosol] | several | - | SLC22A9 or SLC22A1 or SLC25A20 or SLC25A29 or SLC22A4 | - Closed in the default model.
MAR02668 | (9E)-octadecenoyl-CoA + L-carnitine → (9E)-octadecenoylcarnitine + CoA | mitochondria | 2.3.1.7 | CRAT or CPT2 | - Closed in the default model.
MAR02671 | (7Z)-octadecenoyl-CoA + L-carnitine → CoA + octadecenoylcarnitine(11) | mitochondria | 2.3.1.7 | CRAT or CPT2 | - Closed in the default model.
MAR02670 | L-carnitine [cytosol] + octadecenoylcarnitine(11) [mitochondria] → L-carnitine [mitochondria] + octadecenoylcarnitine(11) [cytosol] | several | - | SLC22A9 or SLC22A1 or SLC25A20 or SLC25A29 or SLC22A4 | - Closed in the default model.
MAR02673 | (6Z,9Z)-octadecadienoylcarnitine [cytosol] + L-carnitine [mitochondria] ⇌ (6Z,9Z)-octadecadienoylcarnitine [mitochondria] + L-carnitine [cytosol] | several | - | SLC22A9 or SLC22A1 or SLC25A20 or SLC25A29 or SLC22A4 | -
MAR02674 | (6Z,9Z)-octadecadienoyl-CoA + L-carnitine ⇌ (6Z,9Z)-octadecadienoylcarnitine + CoA | mitochondria | 2.3.1.7 | CRAT or CPT2 | -
MAR02609 | L-carnitine [cytosol] + tetradecanoylcarnitine [mitochondria] → L-carnitine [mitochondria] + tetradecanoylcarnitine [cytosol] | several | - | SLC22A9 or SLC22A1 or SLC25A20 or SLC25A29 or SLC22A4 | - Closed in the default model.
MAR02679 | eicosanoylcarnitine [mitochondria] + L-carnitine [cytosol] ⇌ eicosanoylcarnitine [cytosol] + L-carnitine [mitochondria] | several | - | SLC22A9 or SLC22A1 or SLC25A20 or SLC25A29 or SLC22A4 | -
MAR02680 | CoA + eicosanoylcarnitine ⇌ eicosanoyl-CoA + L-carnitine | mitochondria | 2.3.1.7 | CRAT or CPT2 | -
MAR02682 | eicosenoylcarnitine(7) [mitochondria] + L-carnitine [cytosol] ⇌ eicosenoylcarnitine(7) [cytosol] + L-carnitine [mitochondria] | several | - | SLC22A9 or SLC22A1 or SLC25A20 or SLC25A29 or SLC22A4 | -
MAR02683 | (13Z)-eicosenoyl-CoA + L-carnitine ⇌ CoA + eicosenoylcarnitine(7) | mitochondria | 2.3.1.7 | CRAT or CPT2 | -
MAR02686 | (11Z)-eicosenoyl-CoA + L-carnitine → CoA + eicosenoylcarnitine(9) | mitochondria | 2.3.1.7 | CRAT or CPT2 | - Closed in the default model.
MAR02685 | eicosenoylcarnitine(9) [mitochondria] + L-carnitine [cytosol] → eicosenoylcarnitine(9) [cytosol] + L-carnitine [mitochondria] | several | - | SLC22A9 or SLC22A1 or SLC25A20 or SLC25A29 or SLC22A4 | - Closed in the default model.
MAR02689 | 9-eicosenoyl-CoA + L-carnitine → CoA + eicosenoylcarnitine(11) | mitochondria | 2.3.1.7 | CRAT or CPT2 | - Closed in the default model.
MAR02688 | eicosenoylcarnitine(11) [mitochondria] + L-carnitine [cytosol] → eicosenoylcarnitine(11) [cytosol] + L-carnitine [mitochondria] | several | - | SLC22A9 or SLC22A1 or SLC25A20 or SLC25A29 or SLC22A4 | - Closed in the default model.
MAR02691 | (8Z,11Z)-eicosadienoylcarnitine [cytosol] + L-carnitine [mitochondria] → (8Z,11Z)-eicosadienoylcarnitine [mitochondria] + L-carnitine [cytosol] | several | - | SLC22A9 or SLC22A1 or SLC25A20 or SLC25A29 or SLC22A4 | - Closed in the default model.
MAR02624 | L-carnitine [cytosol] + pentadecanoylcarnitine [mitochondria] → L-carnitine [mitochondria] + pentadecanoylcarnitine [cytosol] | several | - | SLC22A9 or SLC22A1 or SLC25A20 or SLC25A29 or SLC22A4 | - Closed in the default model.
MAR02692 | (8Z,11Z)-eicosadienoyl-CoA + L-carnitine → (8Z,11Z)-eicosadienoylcarnitine + CoA | mitochondria | 2.3.1.7 | CRAT or CPT2 | - Closed in the default model.
MAR02695 | (5Z,8Z,11Z)-eicosatrienoylcarnitine [cytosol] + L-carnitine [mitochondria] → (5Z,8Z,11Z)-eicosatrienoylcarnitine [mitochondria] + L-carnitine [cytosol] | several | - | SLC22A9 or SLC22A1 or SLC25A20 or SLC25A29 or SLC22A4 | - Closed in the default model.
MAR02629 | L-carnitine [cytosol] + L-palmitoylcarnitine [mitochondria] → L-carnitine [mitochondria] + L-palmitoylcarnitine [cytosol] | several | - | SLC22A9 or SLC22A1 or SLC25A20 or SLC25A29 or SLC22A4 | 14598172, 18406340, 6361812, 8132483, 1735445, 1988962, 2351134, 2355017, 7892212, 9399886 Closed in the default model.
MAR02697 | (5Z,8Z,11Z)-eicosatrienoyl-CoA + L-carnitine → (5Z,8Z,11Z)-eicosatrienoylcarnitine + CoA | mitochondria | 2.3.1.7 | CRAT or CPT2 | - Closed in the default model.
MAR02700 | heneicosanoylcarnitine [mitochondria] + L-carnitine [cytosol] ⇌ heneicosanoylcarnitine [cytosol] + L-carnitine [mitochondria] | several | - | SLC22A9 or SLC22A1 or SLC25A20 or SLC25A29 or SLC22A4 | -
MAR02701 | CoA + heneicosanoylcarnitine ⇌ heneicosanoyl-CoA + L-carnitine | mitochondria | 2.3.1.7 | CRAT or CPT2 | -
MAR02703 | docosanoylcarnitine [mitochondria] + L-carnitine [cytosol] ⇌ docosanoylcarnitine [cytosol] + L-carnitine [mitochondria] | several | - | SLC22A9 or SLC22A1 or SLC25A20 or SLC25A29 or SLC22A4 | -
MAR02704 | CoA + docosanoylcarnitine ⇌ docosanoyl-CoA + L-carnitine | mitochondria | 2.3.1.7 | CRAT or CPT2 | -
MAR02706 | docosenoylcarnitine [mitochondria] + L-carnitine [cytosol] ⇌ docosenoylcarnitine [cytosol] + L-carnitine [mitochondria] | several | - | SLC22A9 or SLC22A1 or SLC25A20 or SLC25A29 or SLC22A4 | -
MAR02707 | (13Z)-docosenoyl-CoA + L-carnitine ⇌ CoA + docosenoylcarnitine | mitochondria | 2.3.1.7 | CRAT or CPT2 | -
MAR02710 | (11Z)-docosenoyl-CoA + L-carnitine → CoA + docosenoylcarnitine(11) | mitochondria | 2.3.1.7 | CRAT or CPT2 | - Closed in the default model.
MAR02709 | docosenoylcarnitine(11) [mitochondria] + L-carnitine [cytosol] → docosenoylcarnitine(11) [cytosol] + L-carnitine [mitochondria] | several | - | SLC22A9 or SLC22A1 or SLC25A20 or SLC25A29 or SLC22A4 | - Closed in the default model.
MAR02712 | L-carnitine [cytosol] + octadecatrienoylcarnitine [mitochondria] ⇌ L-carnitine [mitochondria] + octadecatrienoylcarnitine [cytosol] | several | - | SLC22A9 or SLC22A1 or SLC25A20 or SLC25A29 or SLC22A4 | -
MAR02713 | CoA + octadecatrienoylcarnitine ⇌ L-carnitine + linolenoyl-CoA | mitochondria | 2.3.1.7 | CRAT or CPT2 | -
MAR02715 | (6Z,9Z,12Z,15Z)-octadecatetraenoylcarnitine [cytosol] + L-carnitine [mitochondria] → (6Z,9Z,12Z,15Z)-octadecatetraenoylcarnitine [mitochondria] + L-carnitine [cytosol] | several | - | SLC22A9 or SLC22A1 or SLC25A20 or SLC25A29 or SLC22A4 | - Closed in the default model.
MAR02638 | L-carnitine [cytosol] + palmitoleoyl-carnitine [mitochondria] → L-carnitine [mitochondria] + palmitoleoyl-carnitine [cytosol] | several | - | SLC22A9 or SLC22A1 or SLC25A20 or SLC25A29 or SLC22A4 | 14598172, 18406340, 6361812, 8132483, 1735445, 1988962, 2351134, 2355017, 7892212 Closed in the default model.
MAR02716 | (6Z,9Z,12Z,15Z)-octadecatetraenoyl-CoA + L-carnitine → (6Z,9Z,12Z,15Z)-octadecatetraenoylcarnitine + CoA | mitochondria | 2.3.1.7 | CRAT or CPT2 | - Closed in the default model.
MAR02718 | (8Z,11Z,14Z,17Z)-eicosatetraenoylcarnitine [cytosol] + L-carnitine [mitochondria] ⇌ (8Z,11Z,14Z,17Z)-eicosatetraenoylcarnitine [mitochondria] + L-carnitine [cytosol] | several | - | SLC22A9 or SLC22A1 or SLC25A20 or SLC25A29 or SLC22A4 | -
MAR02719 | (8Z,11Z,14Z,17Z)-eicosatetraenoyl-CoA + L-carnitine ⇌ (8Z,11Z,14Z,17Z)-eicosatetraenoylcarnitine + CoA | mitochondria | 2.3.1.7 | CRAT or CPT2 | -
MAR02655 | L-carnitine [cytosol] + stearoylcarnitine [mitochondria] → L-carnitine [mitochondria] + stearoylcarnitine [cytosol] | several | - | SLC22A9 or SLC22A1 or SLC25A20 or SLC25A29 or SLC22A4 | - Closed in the default model.
MAR02722 | (5Z,8Z,11Z,14Z,17Z)-eicosapentaenoylcarnitine [cytosol] + L-carnitine [mitochondria] → (5Z,8Z,11Z,14Z,17Z)-eicosapentaenoylcarnitine [mitochondria] + L-carnitine [cytosol] | several | - | SLC22A9 or SLC22A1 or SLC25A20 or SLC25A29 or SLC22A4 | - Closed in the default model.
MAR02724 | (5Z,8Z,11Z,14Z,17Z)-eicosapentaenoyl-CoA + L-carnitine ⇌ (5Z,8Z,11Z,14Z,17Z)-eicosapentaenoylcarnitine + CoA | mitochondria | 2.3.1.7 | CRAT or CPT2 | -
MAR02661 | L-carnitine [cytosol] + octadecenoylcarnitine(7) [mitochondria] → L-carnitine [mitochondria] + octadecenoylcarnitine(7) [cytosol] | several | - | SLC22A9 or SLC22A1 or SLC25A20 or SLC25A29 or SLC22A4 | - Closed in the default model.
MAR02727 | (7Z,10Z,13Z,16Z,19Z)-docosapentaenoylcarnitine [cytosol] + L-carnitine [mitochondria] → (7Z,10Z,13Z,16Z,19Z)-docosapentaenoylcarnitine [mitochondria] + L-carnitine [cytosol] | several | - | SLC22A9 or SLC22A1 or SLC25A20 or SLC25A29 or SLC22A4 | - Closed in the default model.
MAR02664 | L-carnitine [cytosol] + L-oleoylcarnitine [mitochondria] → L-carnitine [mitochondria] + L-oleoylcarnitine [cytosol] | several | - | SLC22A9 or SLC22A1 or SLC25A20 or SLC25A29 or SLC22A4 | 14598172, 18406340, 6361812, 8132483, 1735445, 1988962, 2351134, 2355017, 7892212 Closed in the default model.
MAR02729 | (7Z,10Z,13Z,16Z,19Z)-docosapentaenoyl-CoA + L-carnitine → (7Z,10Z,13Z,16Z,19Z)-docosapentaenoylcarnitine + CoA | mitochondria | 2.3.1.7 | CRAT or CPT2 | - Closed in the default model.
MAR02732 | (4Z,7Z,10Z,13Z,16Z,19Z)-docosahexaenoyl-CoA + L-carnitine ⇌ CoA + docosahexaenoylcarnitine | mitochondria | 2.3.1.7 | CRAT or CPT2 | -
MAR02731 | docosahexaenoylcarnitine [mitochondria] + L-carnitine [cytosol] → docosahexaenoylcarnitine [cytosol] + L-carnitine [mitochondria] | several | - | SLC22A9 or SLC22A1 or SLC25A20 or SLC25A29 or SLC22A4 | - Closed in the default model.
MAR02734 | (11Z,14Z,17Z)-eicosatrienoylcarnitine [cytosol] + L-carnitine [mitochondria] → (11Z,14Z,17Z)-eicosatrienoylcarnitine [mitochondria] + L-carnitine [cytosol] | several | - | SLC22A9 or SLC22A1 or SLC25A20 or SLC25A29 or SLC22A4 | - Closed in the default model.
MAR02676 | L-carnitine [cytosol] + nonadecanoylcarnitine [mitochondria] → L-carnitine [mitochondria] + nonadecanoylcarnitine [cytosol] | several | - | SLC22A9 or SLC22A1 or SLC25A20 or SLC25A29 or SLC22A4 | - Closed in the default model.
MAR02735 | (11Z,14Z,17Z)-eicosatrienoyl-CoA + L-carnitine → (11Z,14Z,17Z)-eicosatrienoylcarnitine + CoA | mitochondria | 2.3.1.7 | CRAT or CPT2 | - Closed in the default model.
MAR02737 | 13,16,19-docosatrienoylcarnitine [cytosol] + L-carnitine [mitochondria] → 13,16,19-docosatrienoylcarnitine [mitochondria] + L-carnitine [cytosol] | several | - | SLC22A9 or SLC22A1 or SLC25A20 or SLC25A29 or SLC22A4 | - Closed in the default model.
MAR02744 | L-carnitine [cytosol] + linoleic-carnitine [mitochondria] ⇌ L-carnitine [mitochondria] + linoleic-carnitine [cytosol] | several | - | SLC22A9 or SLC22A1 or SLC25A20 or SLC25A29 or SLC22A4 | -
MAR02738 | 13,16,19-docosatrienoyl-CoA + L-carnitine → 13,16,19-docosatrienoylcarnitine + CoA | mitochondria | 2.3.1.7 | CRAT or CPT2 | - Closed in the default model.
MAR02740 | 10,13,16,19-docosatetraenoylcarnitine [cytosol] + L-carnitine [mitochondria] → 10,13,16,19-docosatetraenoylcarnitine [mitochondria] + L-carnitine [cytosol] | several | - | SLC22A9 or SLC22A1 or SLC25A20 or SLC25A29 or SLC22A4 | - Closed in the default model.
MAR02748 | gamma-linolenoylcarnitine [mitochondria] + L-carnitine [cytosol] ⇌ gamma-linolenoylcarnitine [cytosol] + L-carnitine [mitochondria] | several | - | SLC22A9 or SLC22A1 or SLC25A20 or SLC25A29 or SLC22A4 | -
MAR02741 | 10,13,16,19-docosatetraenoyl-CoA + L-carnitine → 10,13,16,19-docosatetraenoylcarnitine + CoA | mitochondria | 2.3.1.7 | CRAT or CPT2 | - Closed in the default model.
MAR02750 | CoA + gamma-linolenoylcarnitine ⇌ gamma-linolenoyl-CoA + L-carnitine | mitochondria | 2.3.1.7 | CRAT or CPT2 | -
MAR02753 | eicosatrienoylcarnitine [mitochondria] + L-carnitine [cytosol] ⇌ eicosatrienoylcarnitine [cytosol] + L-carnitine [mitochondria] | several | - | SLC22A9 or SLC22A1 or SLC25A20 or SLC25A29 or SLC22A4 | -
MAR02754 | CoA + eicosatrienoylcarnitine ⇌ dihomo-gamma-linolenoyl-CoA + L-carnitine | mitochondria | 2.3.1.7 | CRAT or CPT2 | -
MAR02760 | L-carnitine [cytosol] + ocosatetraenoylcarnitine [mitochondria] ⇌ L-carnitine [mitochondria] + ocosatetraenoylcarnitine [cytosol] | several | - | SLC22A9 or SLC22A1 or SLC25A20 or SLC25A29 or SLC22A4 | -
MAR02761 | (7Z,10Z,13Z,16Z)-docosatetraenoyl-CoA + L-carnitine ⇌ CoA + ocosatetraenoylcarnitine | mitochondria | 2.3.1.7 | CRAT or CPT2 | -
MAR02764 | (4Z,7Z,10Z,13Z,16Z)-docosapentaenoylcarnitine [cytosol] + L-carnitine [mitochondria] ⇌ (4Z,7Z,10Z,13Z,16Z)-docosapentaenoylcarnitine [mitochondria] + L-carnitine [cytosol] | several | - | SLC22A9 or SLC22A1 or SLC25A20 or SLC25A29 or SLC22A4 | -
MAR02766 | (4Z,7Z,10Z,13Z,16Z)-docosapentaenoyl-CoA + L-carnitine ⇌ (4Z,7Z,10Z,13Z,16Z)-docosapentaenoylcarnitine + CoA | mitochondria | 2.3.1.7 | CRAT or CPT2 | -
MAR02757 | arachidonyl-carnitine [mitochondria] + L-carnitine [cytosol] → arachidonyl-carnitine [cytosol] + L-carnitine [mitochondria] | several | - | SLC22A9 or SLC22A1 or SLC25A20 or SLC25A29 or SLC22A4 | - Closed in the default model.
MAR02770 | (11Z,14Z)-eicosadienoyl-CoA + L-carnitine → CoA + eicosadienoylcarnitine | mitochondria | 2.3.1.7 | CRAT or CPT2 | - Closed in the default model.
MAR02769 | eicosadienoylcarnitine [mitochondria] + L-carnitine [cytosol] → eicosadienoylcarnitine [cytosol] + L-carnitine [mitochondria] | several | - | SLC22A9 or SLC22A1 or SLC25A20 or SLC25A29 or SLC22A4 | - Closed in the default model.
MAR02772 | (13Z,16Z)-docosadienoylcarnitine [cytosol] + L-carnitine [mitochondria] → (13Z,16Z)-docosadienoylcarnitine [mitochondria] + L-carnitine [cytosol] | several | - | SLC22A9 or SLC22A1 or SLC25A20 or SLC25A29 or SLC22A4 | - Closed in the default model.
MAR03520 | 4,8-dimethylnonanoylcarnitine [cytosol] + L-carnitine [mitochondria] ⇌ 4,8-dimethylnonanoylcarnitine [mitochondria] + L-carnitine [cytosol] | several | - | - | -
MAR03519 | 4(R),8-dimethyl-nonanoyl-CoA + L-carnitine ⇌ 4,8-dimethylnonanoylcarnitine + CoA | mitochondria | - | - | -
MAR02773 | (13Z,16Z)-docosadienoyl-CoA + L-carnitine → (13Z,16Z)-docosadienoylcarnitine + CoA + H+ | mitochondria | 2.3.1.7 | CRAT or CPT2 | - Closed in the default model.
MAR02775 | 10,13,16-docosatrienoylcarnitine [cytosol] + L-carnitine [mitochondria] → 10,13,16-docosatrienoylcarnitine [mitochondria] + L-carnitine [cytosol] | several | - | SLC22A9 or SLC22A1 or SLC25A20 or SLC25A29 or SLC22A4 | - Closed in the default model.
MAR02776 | 10,13,16-docosatrienoyl-CoA + L-carnitine → 10,13,16-docosatrienoylcarnitine + CoA | mitochondria | 2.3.1.7 | CRAT or CPT2 | - Closed in the default model.
MAR08417 | 2(S),6-dimethyl-heptanoyl-CoA + L-carnitine → 2,6-dimethylheptanoyl-carnitine + CoA | mitochondria | - | - | - Closed in the default model.
MAR08418 | 2,6-dimethylheptanoyl-carnitine [cytosol] + L-carnitine [mitochondria] → 2,6-dimethylheptanoyl-carnitine [mitochondria] + L-carnitine [cytosol] | several | - | - | - Closed in the default model.
MAR02601 | CoA + malonyl-carnitin → L-carnitine + malonyl-CoA | mitochondria | 2.3.1.7 | CRAT or CPT2 | 1735445, 1988962, 2355017, 6361812, 7892212 Closed in the default model.
MAR00163 | CoA + L-octanoylcarnitine → L-carnitine + octanoyl-CoA | mitochondria | 2.3.1.137 | CROT | 1735445, 1988962, 2355017, 6361812, 7892212 Closed in the default model.
MAR02607 | CoA + tridecanoylcarnitine → L-carnitine + tridecanoyl-CoA | mitochondria | 2.3.1.7 | CRAT or CPT2 | - Closed in the default model.
MAR02610 | CoA + tetradecanoylcarnitine → L-carnitine + myristoyl-CoA | mitochondria | 2.3.1.7 | CRAT or CPT2 | - Closed in the default model.
MAR02630 | CoA + L-palmitoylcarnitine → L-carnitine + palmitoyl-CoA | mitochondria | 2.3.1.7 | CRAT or CPT2 | 1735445, 1988962, 2355017, 6361812, 7892212, 7711730 Closed in the default model.
MAR02640 | CoA + palmitoleoyl-carnitine → L-carnitine + palmitoleoyl-CoA | mitochondria | 2.3.1.7 | CRAT or CPT2 | 1735445, 1988962, 2355017, 6361812, 7892212 Closed in the default model.
MAR02662 | CoA + octadecenoylcarnitine(7) → cis-vaccenoyl-CoA + L-carnitine | mitochondria | 2.3.1.7 | CRAT or CPT2 | - Closed in the default model.
MAR02665 | CoA + L-oleoylcarnitine → L-carnitine + oleoyl-CoA | mitochondria | 2.3.1.7 | CRAT or CPT2 | 1735445, 1988962, 2355017, 6361812, 7892212 Closed in the default model.
MAR02677 | CoA + nonadecanoylcarnitine → L-carnitine + nonadecanoyl-CoA | mitochondria | 2.3.1.7 | CRAT or CPT2 | - Closed in the default model.
MAR02745 | CoA + linoleic-carnitine → L-carnitine + linoleoyl-CoA | mitochondria | 2.3.1.7 | CRAT or CPT2 | -
MAR02758 | arachidonyl-carnitine + CoA → arachidonyl-CoA + L-carnitine | mitochondria | 2.3.1.7 | CRAT or CPT2 | - Closed in the default model.

Subsystem: Carnitine shuttle (mitochondrial)